# Cardiolipin Biosynthesis CL(10:0/i-15:0/i-21:0/a-25:0) (SMP0181646, PW183338)

Organism: Homo sapiens
Category: Metabolite Pathway / Metabolic

## Description
Cardiolipin (CL) is an important component of the inner mitochondrial membrane where it constitutes about 20% of the total lipid composition. It is essential for the optimal function of numerous enzymes that are involved in mitochondrial energy metabolism (Wikipedia). Cardiolipin biosynthesis occurs mainly in the mitochondria, but there also exists an alternative synthesis route for CDP-diacylglycerol that takes place in the endoplasmic reticulum. This second route may supplement this pathway. All membrane-localized enzymes are coloured dark green in the image. First, dihydroxyacetone phosphate (or glycerone phosphate) from glycolysis is used by the cytosolic enzyme glycerol-3-phosphate dehydrogenase [NAD(+)] to synthesize sn-glycerol 3-phosphate. Second, the mitochondrial outer membrane enzyme glycerol-3-phosphate acyltransferase esterifies an acyl-group to the sn-1 position of sn-glycerol 3-phosphate to form 1-acyl-sn-glycerol 3-phosphate (lysophosphatidic acid or LPA). Third, the enzyme 1-acyl-sn-glycerol-3-phosphate acyltransferase converts LPA into phosphatidic acid (PA or 1,2-diacyl-sn-glycerol 3-phosphate) by esterifying an acyl-group to the sn-2 position of the glycerol backbone. PA is then transferred to the inner mitochondrial membrane to continue cardiolipin synthesis. Fourth, magnesium-dependent phosphatidate cytidylyltransferase catalyzes the conversion of PA into CDP-diacylglycerol. Fifth, CDP-diacylglycerol--glycerol-3-phosphate 3-phosphatidyltransferase synthesizes phosphatidylglycerophosphate (PGP). Sixth, phosphatidylglycerophosphatase and protein-tyrosine phosphatase dephosphorylates PGP to form phosphatidylglycerol (PG). Last, cardiolipin synthase catalyzes the synthesis of cardiolipin by transferring a phosphatidyl group from a second CDP-diacylglycerol to PG. It requires a divalent metal cation cofactor.

## Reactions among these elements
1. Dihydroxyacetone phosphate + NADH => Glycerol 3-phosphate + NAD; enzyme: Glycerol-3-phosphate dehydrogenase [NAD(+)], cytoplasmic (GPD1)
2. Decanoyl-CoA + Glycerol 3-phosphate => Coenzyme A + LysoPA(10:0/0:0); enzyme: Glycerol-3-phosphate acyltransferase (GPAM), glycerol-3-phosphate acyltransferase
3. LysoPA(10:0/0:0) + Isopentadecanoyl-CoA => Coenzyme A + PA(10:0/i-15:0); enzyme: 1-Acyl-sn-glycerol-3-phosphate acyltransferase epsilon

## Proteins
Glycerol-3-phosphate dehydrogenase [NAD(+)], cytoplasmic (GPD1, P21695); 1-Acyl-sn-glycerol-3-phosphate acyltransferase epsilon (AGPAT5, Q9NUQ2); Phosphatidate cytidylyltransferase 2 (CDS2, O95674); CDP-diacylglycerol--glycerol-3-phosphate 3-phosphatidyltransferase, mitochondrial (PGS1, Q32NB8); Phosphatidylglycerophosphatase and protein-tyrosine phosphatase 1 (PTPMT1, Q8WUK0); Cardiolipin synthase (CRLS1, Q9UJA2); Glycerol-3-phosphate acyltransferase

## Genes in the diagram
GPAM

## Metabolites
CDP-DG(i-21:0/a-25:0); Coenzyme A; Cytidine monophosphate; Cytidine triphosphate; Decanoyl-CoA; Dihydroxyacetone phosphate; Glycerol 3-phosphate; Hydrogen Ion; Isopentadecanoyl-CoA; LysoPA(10:0/0:0); NAD; NADH; PA(10:0/i-15:0); PG(16:0/16:0); Phosphate; Pyrophosphate; Water

## References
PMID 16678169, PMID 21173190, PMID 22409430, PMID 16460752, PMID 24549054, PMID 7772607, PMID 14702039, PMID 17974005